beta-1,4-D-mannosyl-N-acetyl-D-glucosamine degradation in an organism or community that the file does not name
Subsystem of GCA_030284685.1 (dienerlab/2026_strain_course), a genome-scale metabolic model of an organism or community that the file does not name. It holds 3 reactions and 2 genes.

reaction | equation | compartment | EC | gene rule | PMID
rxn00559_c0: D-mannose-6-phosphate aldose-ketose-isomerase | D-mannose-6-phosphate <=> D-fructose-6-phosphate | cytosol | 5.3.1.8 | JASUZV010000001_1_220 | -
rxn01329_c0: D-Mannose 6-phosphate 1,6-phosphomutase | D-mannose-6-phosphate <=> D-Mannose1-phosphate | cytosol | 5.4.2.8 | JASUZV010000001_1_78 | -
rxn15270_c0: D-mannose-6-phosphate aldose-ketose-isomerase | D-mannose-6-phosphate <=> 6-O-phosphonato-beta-D-fructofuranose | cytosol | 5.3.1.8 | JASUZV010000001_1_220 | -